1338 (emmaatlls/git_repository_emma): Fatty acid activation
Organism: an organism or community that the file does not name
7 reactions and 1 gene.
The model file names no subsystems; reactions are grouped by the subsystem or pathway that their identifiers have in BiGG, VMH, KEGG or MetaCyc, so a group may be only a fragment of its pathway.

- ATP + CoA + Hexadecanoate (n-C16:0) -> AMP + Palmitoyl-CoA (n-C16:0CoA) + Diphosphate in the cytosol. Fatty acid  CoA ligase  hexadecanoate (EC 6.2.1.3), encoded by JHFHOD_02641. Rhea 30751, 30752; KEGG R01280; MetaNetX MNXR99153.
- ATP + CoA + Hexadecenoate (n-C16:1) -> AMP + Hexadecenoyl-CoA (n-C16:1CoA) + Diphosphate in the cytosol. Fatty acid  CoA ligase  hexadecenoate, encoded by JHFHOD_02641. MetaNetX MNXR99156.
- ATP + CoA + Octadecanoate (n-C18:0) -> AMP + Diphosphate + Stearoyl-CoA (n-C18:0CoA) in the cytosol. Fatty acid  CoA ligase  octadecanoate (EC 6.2.1.3), encoded by JHFHOD_02641. Rhea 33615, 33616; MetaNetX MNXR99164.
- ATP + CoA + Octadecenoate (n-C18:1) -> AMP + Octadecenoyl-CoA (n-C18:1CoA) + Diphosphate in the cytosol. Fatty acid  CoA ligase  octadecenoate, encoded by JHFHOD_02641. MetaNetX MNXR99168.
- ATP + CoA + Vaccenic acid -> AMP + Diphosphate + Vaccenyl coenzyme A in the cytosol. Fatty-acid--CoA ligase, encoded by JHFHOD_02641. MetaNetX MNXR99170.
- ATP + CoA + Linoleic acid (all cis C18:2) n-6 -> AMP + Linoleic coenzyme A + Diphosphate in the cytosol. Linoleic acid:CoA ligase (AMP-forming) (EC 6.2.1.3), encoded by JHFHOD_02641. Rhea 33651, 33652; MetaNetX MNXR99175.
- ATP + CoA + Octanoate (n-C8:0) -> AMP + Octanoyl-CoA (n-C8:0CoA) + Diphosphate in the cytosol. Fatty-acid--CoA ligase (octanoate) (EC 6.2.1.3), encoded by JHFHOD_02641. Rhea 33631, 33632; MetaNetX MNXR99205.